Spodoptera littoralis pheromone biosynthesis in an organism or community that the file does not name
Subsystem of agita_genomic (mishakula-group/Dechloromonas_agitata_GSM), a genome-scale metabolic model of an organism or community that the file does not name. It holds 35 reactions and 3 genes.

1. 3-Hydroxypropionyl-CoA hydro-lyase (HPHL), EC 4.2.1.17
   3-Hydroxypropanoyl-CoA-c0 <=> H2O-c0 + Acrylyl-CoA-c0  (cytosol)
   Genes: NZ_KI912532_1_2270378_2272243

2. 3-Hydroxyisopentyl-CoA hydro-lyase (ECH_3hivcoa), EC 4.2.1.17
   3-Hydroxyisovaleryl-CoA-c0 <=> H2O-c0 + H+-c0 + Dimethylacryloyl-CoA-c0  (cytosol)
   Genes: NZ_KI912532_1_2270378_2272243

3. (S)-3-Hydroxydodecanoyl-CoA hydro-lyase (ECOAH5), EC 4.2.1.17
   (S)-3-Hydroxydodecanoyl-CoA-c0 <=> H2O-c0 + (2E)-Dodecenoyl-CoA-c0  (cytosol)
   Genes: NZ_KI912532_1_2270378_2272243

4. (2S,3S)-3-Hydroxy-2-methylbutanoyl-CoA hydro-liase (ECOAH9ir), EC 4.2.1.17
   2-methyl-3-hydroxy-butyryl-CoA-c0 <=> H2O-c0 + Tiglyl-CoA-c0  (cytosol)
   Genes: NZ_KI912532_1_2270378_2272243

5. Enoyl-CoA-hydratase-1 (rxn13450_c0), EC 4.2.1.17
   H2O-c0 + H+-c0 + Tiglyl-CoA-c0 <=> 3-Hydroxy-2-methyl-butyryl-CoA  (cytosol)
   Genes: NZ_KI912532_1_2270378_2272243

6. (S)-3-Hydroxyisobutyryl-CoA hydro-lyase (rxn02949_c0), EC 4.2.1.17
   H2O-c0 + Methacrylyl-CoA-c0 <=> (S)-3-Hydroxyisobutyryl-CoA-c0  (cytosol)
   Genes: NZ_KI912532_1_2270378_2272243

7. (S)-3-Hydroxyhexadecanoyl-CoA hydro-lyase (ECOAH7), EC 4.2.1.17
   (S)-3-Hydroxyhexadecanoyl-CoA-c0 <=> H2O-c0 + (2E)-Hexadecenoyl-CoA-c0  (cytosol)
   Genes: NZ_KI912532_1_2270378_2272243

8. (S)-3-Hydroxytetradecanoyl-CoA hydro-lyase (ECOAH6), EC 4.2.1.17
   (S)-3-Hydroxytetradecanoyl-CoA-c0 <=> H2O-c0 + (2E)-Tetradecenoyl-CoA-c0  (cytosol)
   Genes: NZ_KI912532_1_2270378_2272243

9. (S)-Hydroxydecanoyl-CoA hydro-lyase (ECOAH4), EC 4.2.1.17
   (S)-Hydroxydecanoyl-CoA-c0 <=> H2O-c0 + (2E)-Decenoyl-CoA-c0  (cytosol)
   Genes: NZ_KI912532_1_2270378_2272243

10. (S)-Hydroxyoctanoyl-CoA hydro-lyase (ECOAH3), EC 4.2.1.17
   (S)-Hydroxyoctanoyl-CoA-c0 <=> H2O-c0 + (2E)-Octenoyl-CoA-c0  (cytosol)
   Genes: NZ_KI912532_1_2270378_2272243

11. (S)-Hydroxyhexanoyl-CoA hydro-lyase (ECOAH2), EC 4.2.1.17
   (S)-Hydroxyhexanoyl-CoA-c0 <=> H2O-c0 + (2E)-Hexenoyl-CoA-c0  (cytosol)
   Genes: NZ_KI912532_1_2270378_2272243

12. cis-2-Methyl-5-isopropylhexa-2,5-dienoyl-CoA hydro-lyase (rxn04274_c0), EC 4.2.1.17
   H2O-c0 + cis-2-Methyl-5-isopropylhexa-2,5-dienoyl-CoA <=> 3-Hydroxy-2,6-dimethyl-5-methylene-heptanoyl-CoA  (cytosol)
   Genes: NZ_KI912532_1_2270378_2272243

13. trans-2-Methyl-5-isopropylhexa-2,5-dienoyl-CoA hydro-lyase (rxn04275_c0), EC 4.2.1.17
   H2O-c0 + trans-2-Methyl-5-isopropylhexa-2,5-dienoyl-CoA <=> 3-Hydroxy-2,6-dimethyl-5-methylene-heptanoyl-CoA  (cytosol)
   Genes: NZ_KI912532_1_2270378_2272243

14. (3S)-3-hydroxyacyl-CoA hydro-lyase (rxn04751_c0), EC 4.2.1.17
   H2O-c0 + 5-Carboxy-2-pentenoyl-CoA <=> H+-c0 + (3S)-3-Hydroxyadipyl-CoA-c0  (cytosol)
   Genes: NZ_KI912532_1_2270378_2272243

15. (S)-3-Hydroxyhexadecanoyl-CoA:NAD+ oxidoreductase (HACD7), EC 1.1.1.35
   NAD-c0 + (S)-3-Hydroxyhexadecanoyl-CoA-c0 <=> H+-c0 + NADH-c0 + 3-Oxopalmitoyl-CoA-c0  (cytosol)
   Genes: NZ_KI912532_1_2270363_2272231

16. myristoyl-CoA:acetylCoA C-myristoyltransferase (ACACT7m), EC 2.3.1.16
   Acetyl-CoA-c0 + Myristoyl-CoA-c0 <=> CoA-c0 + 3-Oxopalmitoyl-CoA-c0  (cytosol)
   Genes: NZ_KI912532_1_2268105_2269373

17. (S)-3-hydroxydodecanoyl-CoA:NAD+ oxidoreductase (HACD5), EC 1.1.1.35
   NAD-c0 + (S)-3-Hydroxydodecanoyl-CoA-c0 <=> H+-c0 + NADH-c0 + 3-Oxododecanoyl-CoA-c0  (cytosol)
   Genes: NZ_KI912532_1_2270363_2272231

18. (S)-hydroxydecanoyl-CoA:NAD+ oxidoreductase (HACD4), EC 1.1.1.35
   NAD-c0 + (S)-Hydroxydecanoyl-CoA-c0 <=> H+-c0 + NADH-c0 + 3-Oxodecanoyl-CoA-c0  (cytosol)
   Genes: NZ_KI912532_1_2270363_2272231

19. (S)-hydroxyoctanoyl-CoA:NAD+ oxidoreductase (HACD3), EC 1.1.1.35
   NAD-c0 + (S)-Hydroxyoctanoyl-CoA-c0 <=> H+-c0 + NADH-c0 + 3-Oxooctanoyl-CoA-c0  (cytosol)
   Genes: NZ_KI912532_1_2270363_2272231

20. (S)-hydroxyhexanoyl-CoA:NAD+ oxidoreductase (HACD2), EC 1.1.1.35
   NAD-c0 + (S)-Hydroxyhexanoyl-CoA-c0 <=> H+-c0 + NADH-c0 + 3-Oxohexanoyl-CoA-c0  (cytosol)
   Genes: NZ_KI912532_1_2270363_2272231

21. (3S)-3-Hydroxyacyl-CoA:NAD+ oxidoreductase (HACDp), EC 1.1.1.35
   NAD-c0 + (S)-3-Hydroxyacyl-CoA-c0 <=> H+-c0 + NADH-c0 + 3-Oxoacyl-CoA-c0  (cytosol)
   Genes: NZ_KI912532_1_2270363_2272231

22. (S)-3-Hydroxytetradecanoyl-CoA:NAD+ oxidoreductase (HACD6), EC 1.1.1.35
   H+-c0 + NADH-c0 + 3-Oxotetradecanoyl-CoA-c0 => NAD-c0 + (S)-3-Hydroxytetradecanoyl-CoA-c0  (cytosol)
   Genes: NZ_KI912532_1_2270363_2272231

23. rxn07680 (rxn07680_c0), EC 1.1.1.35
   NAD-c0 + 3-Hydroxy-OPC8-CoA <=> H+-c0 + NADH-c0 + 3-Oxo-OPC8-CoA  (cytosol)
   Genes: NZ_KI912532_1_2270363_2272231

24. rxn07684 (rxn07684_c0), EC 1.1.1.35
   NAD-c0 + 3-Hydroxy-OPC6-CoA <=> H+-c0 + NADH-c0 + 3-Oxo-OPC6-CoA  (cytosol)
   Genes: NZ_KI912532_1_2270363_2272231

25. rxn07688 (rxn07688_c0), EC 1.1.1.35
   NAD-c0 + 3-Hydroxy-OPC4-CoA <=> H+-c0 + NADH-c0 + 3-Oxo-OPC4-CoA  (cytosol)
   Genes: NZ_KI912532_1_2270363_2272231

26. rxn07726 (rxn07726_c0), EC 1.1.1.35, 1.1.1.211
   NAD-c0 + (6Z,9Z,12Z,15Z,18Z,21Z)-3-Hydroxytetracosahexa-6,9,12,15,18,21- enoyl-CoA <=> H+-c0 + NADH-c0 + (6Z,9Z,12Z,15Z,18Z,21Z)-3-Oxotetracosahexa-6,9,12,15,18,21-enoyl-CoA  (cytosol)
   Genes: NZ_KI912532_1_2270363_2272231

27. rxn07742 (rxn07742_c0), EC 1.1.1.35, 1.1.1.211
   NAD-c0 + (6Z,9Z,12Z,15Z,18Z)-3-Hydroxytetracosapenta-6,9,12,15,18-enoyl-CoA <=> H+-c0 + NADH-c0 + (6Z,9Z,12Z,15Z,18Z)-3-Oxotetracosapenta-6,9,12,15,18-enoyl-CoA  (cytosol)
   Genes: NZ_KI912532_1_2270363_2272231

28. Enoyl-CoA hydratase (rxn11152_c0), EC 4.2.1.17
   H2O-c0 + H+-c0 + Methacrylyl-CoA-c0 <=> 3-Hydroxyisobutyryl-CoA  (cytosol)
   Genes: NZ_KI912532_1_2270378_2272243

29. (3S)-3-Hydroxyacyl-CoA hydro-lyase (rxn06216_c0), EC 4.2.1.17
   (S)-3-Hydroxyacyl-CoA-c0 <=> H2O-c0 + trans-2-Enoyl-CoA  (cytosol)
   Genes: NZ_KI912532_1_2270378_2272243

30. (3R)-3-Hydroxyacyl-CoA hydro-lyase (rxn06347_c0), EC 4.2.1.17
   (R)-3-Hydroxyacyl-CoA <=> H2O-c0 + cis-2,3-Dehydroacyl-CoA  (cytosol)
   Genes: NZ_KI912532_1_2270378_2272243

31. rxn07679 (rxn07679_c0), EC 4.2.1.17
   3-Hydroxy-OPC8-CoA <=> H2O-c0 + trans-2-Enoyl-OPC8-CoA  (cytosol)
   Genes: NZ_KI912532_1_2270378_2272243

32. rxn07683 (rxn07683_c0), EC 4.2.1.17
   3-Hydroxy-OPC6-CoA <=> H2O-c0 + trans-2-Enoyl-OPC6-CoA  (cytosol)
   Genes: NZ_KI912532_1_2270378_2272243

33. rxn07687 (rxn07687_c0), EC 4.2.1.17
   3-Hydroxy-OPC4-CoA <=> H2O-c0 + trans-2-Enoyl-OPC4-CoA  (cytosol)
   Genes: NZ_KI912532_1_2270378_2272243

34. 3-hydroxy-5-methylhex-4-enoyl-CoA hydro-lyase (rxn07882_c0), EC 4.2.1.17
   H2O-c0 + (2E)-5-Methylhexa-2,4-dienoyl-CoA <=> 3-Hydroxy-5-methylhex-4-enoyl-CoA  (cytosol)
   Genes: NZ_KI912532_1_2270378_2272243

35. 3-hydroxyacyl-CoA dehydratase (3-hydroxyoctadecanoyl-CoA) (rxn08413_c0), EC 4.2.1.17
   (S)-3-Hydroxyoctadecanoyl-CoA-c0 <=> H2O-c0 + (2E)-Octadecenoyl-CoA-c0  (cytosol)
   Genes: NZ_KI912532_1_2270378_2272243